One subsystem of SRR9205580.asm1 (Gibbons-Lab/2021_microbiome_course_data), a genome-scale metabolic model of an organism or community that the file does not name: 5 reactions and 2 genes.
The model file names no subsystems; reactions are grouped by the subsystem or pathway that their identifiers have in BiGG, VMH, KEGG or MetaCyc, so a group may be only a fragment of its pathway.

- CoA + 4 H+ + O-Succinylbenzoyl-CoA <=> Benzoyl-CoA + Succinyl-CoA in the cytosol. Benzoylsuccinyl-CoA thiolase, no gene assigned.
- Benzoate + 4 H+ + Succinyl-CoA <=> Benzoyl-CoA + Succinate in the cytosol. Succinyl:benzoate CoA transferase, no gene assigned.
- Benzaldehyde + H2O + NAD+ <=> Benzoate + 2 H+ + NADH in the cytosol. Benzaldehyde dehydrogenase (EC 1.2.1.28, 1.2.1.29), encoded by k141_46_83.
- Fumarate + Toluene <=> Benzylsuccinate in the cytosol. Benzylsuccinate synthase (EC 4.1.99.11), encoded by k141_34_186.
- 4-Hydroxybenzaldehyde + H2O + NAD+ <=> 4-Hydroxybenzoate + 2 H+ + NADH in the cytosol. 4-hydroxybenzaldehyde dehydrogenase (EC 1.2.1.28, 1.2.1.64), encoded by k141_46_83.

Genes: k141_46_83, k141_34_186

Subsystem: Aromatic Compound degradation